One subsystem of 1386968.3 (emmamglass/Bacterial_Pathogens_GENRE_Database), a genome-scale metabolic model of Francisella tularensis subsp. novicida PA10-7858: 6 reactions and 5 genes.
The model file names no subsystems; reactions are grouped by the subsystem or pathway that their identifiers have in BiGG, VMH, KEGG or MetaCyc, so a group may be only a fragment of its pathway.
The model names genes by KEGG entries, such as ftn:FTN_0504. These are probably homologs, not this organism's own genes.

1. Lysine Decarboxylase, EC 4.1.1.18
   L-Lysine + H+ → CO2 + Cadaverine  (cytosol)
   Genes: ftn:FTN_0504

2. 2-Oxoglutarate Dehydrogenase E1 Component, Putative / Oxoglutarate Decarboxylase, Putative / Alpha-Ketoglutaric Dehydrogenase, Putative, EC 1.2.4.2
   2-Oxoadipate + Lipoamide ⇌ S-Glutaryldihydrolipoamide-E + CO2  (cytosol)
   Genes: ftd:AS84_855

3. 2-oxoacid dehydrogenase family protein, EC 2.3.1.61
   Glutaryl-CoA + Dihydrolipoamide ⇌ CoA + H+ + S-Glutaryldihydrolipoamide-E  (cytosol)
   Genes: fcf:FNFX1_1674

4. glutarate-semialdehyde:NAD+ oxidoreductase, EC 1.2.1.20
   5-Oxopentanoate + H2O + NAD ⇌ Glutarate + NADH + 2 H+  (cytosol)
   Genes: ftd:AS84_587

5. L-Lysine 2,3-aminomutase, EC 5.4.3.2
   L-Lysine ⇌ L-beta-Lysine  (cytosol)
   Genes: pbs:Plabr_0677

6. rxn11598, EC 3.4.-.-
   N6,N6,N6-Trimethyl-L-lysine + 2 Protein ⇌ Protein N6,N6,N6-trimethyl-L-lysine + 2 H2O  (cytosol)

Genes: ftn:FTN_0504, ftd:AS84_855, ftd:AS84_587, fcf:FNFX1_1674, pbs:Plabr_0677

Subsystem: Lysine degradation